One subsystem of SRR9220524.asm1 (Gibbons-Lab/2021_microbiome_course_data), a genome-scale metabolic model of an organism or community that the file does not name: 8 reactions and 5 genes.
The model file names no subsystems; reactions are grouped by the subsystem or pathway that their identifiers have in BiGG, VMH, KEGG or MetaCyc, so a group may be only a fragment of its pathway.

- Carboxymycobactin T (R=8 carbon, final carbon is carboxyl group) [cytosol] + H+ [periplasm] => Carboxymycobactin T (R=8 carbon, final carbon is carboxyl group) [periplasm] + H+ [cytosol]. Carboxymycobactin secretion  to periplasm, no gene assigned.
- Carboxymycobactin T (R=8 carbon, final carbon is carboxyl group) [periplasm] + H+ [periplasm] => Carboxymycobactin T (R=8 carbon, final carbon is carboxyl group) [extracellular space] + H+ [cytosol]. Carboxymycobactin secretion  to extracellular, no gene assigned.
- ATP [cytosol] + Fe(III)dicitrate [periplasm] + H2O [cytosol] => ADP [cytosol] + Fe(III)dicitrate [cytosol] + H+ [cytosol] + Phosphate [cytosol]. Iron transport from ferric dicitrate via ABC system  periplasm, encoded by k141_63_20 or (k141_17_54 and k141_17_55) or (k141_17_54 and k141_17_56).
- 2 Citrate + Iron (Fe3+) <=> Fe(III)dicitrate in the cytosol. Ferric dicitrate chelation, spontaneous (no gene).
- Ferrypyoverdine P putida KT2440 specific [extracellular space] + H+ [periplasm] => Ferrypyoverdine P putida KT2440 specific [periplasm] + H+ [cytosol]. Ferrypioverdine  Pputida specific  Ton dependent transport, no gene assigned.
- 2 Ferrypyoverdine P putida KT2440 specific + Reduced pyrroloquinoline-quinone <=> 2 Fe2+ + 2 H+ + Pyrroloquinoline-quinone + 2 Pyoverdine P putida specific in the periplasm. Ferrypyoverdine  dissociation reduction  Pputida specific, no gene assigned.
- ATP [cytosol] + H2O [cytosol] + Pyoverdine P putida specific [periplasm] => ADP [cytosol] + H+ [cytosol] + Phosphate [cytosol] + Pyoverdine P putida specific [extracellular space]. Pyoverdine export system, encoded by k141_29_10.
- Iron (Fe3+) + Pyoverdine P putida specific <=> Ferrypyoverdine P putida KT2440 specific in the extracellular space. Ferripyoverdine complex formation  P putida KT2440 specific, spontaneous (no gene).

Genes: k141_63_20, k141_17_54, k141_17_55, k141_17_56, k141_29_10

Subsystem: Iron uptake and metabolism